AGORA2 Staphylococcus aureus M1286: Exchange/demand reaction
Organism: Staphylococcus aureus M1286
183 reactions and 112 genes.

1. Demand for ATP, Cytosolic (DM_atp_c_)
   ATP + Water -> ADP + proton + hydrogenphosphate  (cytosol)

2. DNA replication (dreplication)
   -> DNA replication  (cytosol)
   Genes: WWK_RS13345 and WWK_RS16930 and WWK_RS14060 and WWK_RS15770 and WWK_RS09675 and WWK_RS15680 and WWK_RS14745 and WWK_RS13540 and WWK_RS13455 and WWK_RS06020 and unknown gene and WWK_RS16925 and (WWK_RS05565 or WWK_RS11680 or WWK_RS06635) and WWK_RS14065 and unknown gene and WWK_RS05985 and WWK_RS15065 and WWK_RS15185 and WWK_RS09700 and WWK_RS14740 and WWK_RS09680 and WWK_RS14635 and WWK_RS09695

3. Protein biosynthesis (pbiosynthesis)
   -> Protein biosynthesis  (cytosol)
   Genes: WWK_RS12970 and WWK_RS06145 and WWK_RS13250 and WWK_RS16910 and WWK_RS13570 and WWK_RS07390 and WWK_RS12220 and WWK_RS07230 and WWK_RS07355 and WWK_RS16045 and WWK_RS15660 and WWK_RS12860 and WWK_RS15405 and unknown gene and WWK_RS13655 and WWK_RS09670 and WWK_RS15850 and WWK_RS15675 and WWK_RS10240 and WWK_RS15655 and WWK_RS10150 and WWK_RS16905 and WWK_RS14545 and WWK_RS15485 and WWK_RS07345 and WWK_RS09745 and WWK_RS13475 and (WWK_RS17825 or WWK_RS13970 or WWK_RS15010) and WWK_RS07335 and WWK_RS09715 and WWK_RS13490 and WWK_RS07305 and WWK_RS15585 and WWK_RS12965 and unknown gene and WWK_RS05560 and WWK_RS10540 and WWK_RS07365 and WWK_RS07320 and WWK_RS07350 and WWK_RS07300 and WWK_RS10235 and WWK_RS15400 and WWK_RS13405 and WWK_RS07380 and WWK_RS10205 and WWK_RS15180 and WWK_RS07275 and WWK_RS07225 and WWK_RS07330 and WWK_RS07310 and WWK_RS07295 and WWK_RS13365 and WWK_RS15345 and WWK_RS06750 and WWK_RS07395 and WWK_RS10160 and WWK_RS07340 and WWK_RS07370 and WWK_RS07375 and WWK_RS10210 and WWK_RS07270 and (WWK_RS06185 or WWK_RS0102940) and WWK_RS07315 and WWK_RS10200 and WWK_RS06050 and WWK_RS15130 and WWK_RS16900 and WWK_RS07255 and unknown gene and WWK_RS15475 and WWK_RS07265 and WWK_RS07360 and WWK_RS07385 and WWK_RS05570 and (WWK_RS07325 or WWK_RS13975) and WWK_RS15900

4. RNA transcription (rtranscription)
   -> RNA transcription  (cytosol)
   Genes: WWK_RS13620 and unknown gene and WWK_RS15060 and WWK_RS13450 and WWK_RS10220 and WWK_RS09770 and WWK_RS10225 and unknown gene and WWK_RS09665 and WWK_RS14560 and WWK_RS09775 and WWK_RS13485 and WWK_RS07260

Boundary reactions, cytosol, leaves the system: 4-Hydroxy-benzyl alcohol; 5-deoxyribose; 5-Methylthio-D-ribose; S-Adenosyl-4-methylthio-2-oxobutanoate; Hydroquinone; Sodium; Biotin; 5-Deoxyadenosine; teichuronic acid (GlcA + GalNac, 45 repeating unit).

Boundary reactions, cytosol, both ways: 4,5-dihydroxy-2,3-pentanedione; Produced biomass; Peptidoglycan polymer (n-1 subunits); Sulfur.

Boundary reactions, extracellular space, both ways: 2-Oxobutanoate; 5-Aminosalicylic Acid (Mesalamine); 7-Aminoclonazepam; Acetate; N-Acetyl-5-Aminosalicylic Acid; Acetaldehyde; N-acetyl-D-glucosamine; N-Acetylisoniazid; N-acetylneuraminate; (R)-Acetoin; Adenine; Adenosine; Adenosylcobalamin; 2-Oxoglutarate; D-alanine; L-alanine; L-alanyl-L-aspartate; L-alanyl-L-glutamine; L-alanyl-L-glutamate; L-alanylglycine; L-alanyl-L-histidine; L-alanyl-L-leucine; L-alanyl-L-threonine; 7-Amino Nitrozepam; L-arabinose; Arbutin; L-arginine; Arsenobetaine; arsenite; arsenate; L-aspartate; Biotin; benzoate; Benzamide; calcium(2+); Cob(I)alamin; Cadmium; L-cysteinylglycine; Chloramphenicol; Choline; Choline sulfate; Citrate; Chloride; Carbon dioxide; Co2+; L-Carnitine; crotonobetaine; Cu2+; L-cysteine; Cytidine; Clonazepam; 2-deoxyadenosine; Deoxycytidine; Gemcitabine; 2,2-Difluorodeoxyuridine; Deoxyguanosine; Diacetyl; Deoxyinosine; 2-deoxy-D-ribose; Deoxyuridine; Ethanol; formaldehyde; Fe2+; Fe3+; Ferrichrome; Folate; Formate; D-Fructose; L-Fucose 1-phosphate; D-Glucose 6-phosphate; D-Galactose; galactitol; D-Glucosamine; gamma-butyrobetaine; D-glucose; D-gluconate; L-glutamine; L-glutamate; Glycine; Glycyl-L-asparagine; Glycyl-L-aspartate; glycine betaine; Glycerol; Glycerol 3-phosphate; Gly-Cys; Glycyl-L-glutamine; Glycyl-L-glutamate; Glycylleucine; Glycyl-L-methionine; Glycylphenylalanine; Glycylproline; Glycyl-L-tyrosine; proton; Water; Hydrogen sulfide; Hg2+; L-histidine; L-isoleucine; Inosine; Isoniazid; potassium; D-lactate; L-lactate; Lactose; L-leucine; L-lysine; L-malate; Maltose; Maltohexaose; maltotriose; D-Mannose; D-Mannose 6-phosphate; methanol; D-Methionine; L-methionine; L-methionyl-L-alanine; L-methionine-R-sulfoxide; L-Methionine Sulfoxide; magnesium; Mn2+; D-Mannitol; Menaquinone 7; Menaquinone 8; Sodium; Nicotinate; Nicotinamide; Nitrosochloramphenicol; Ammonium; nickel; Nitrite; Nitrate; Nitrazepam, Benzalin, Neozepam; O2; Ornithine; Lead; Protoheme; hydrogenphosphate; Pimelate; (R)-Pantothenate; Diphosphate; L-proline; Putrescine; R406; R788 (Fostamatinib); D-ribose; Riboflavin; Salicin; D-glucitol; D-serine; L-serine.

Boundary reactions, extracellular space, both ways: Siroheme; sulfate; Spermidine; Succinate; Sucrose; Thiamin; Thymidine; trimethylamine; Trimethylamine N-oxide; Trehalose; uracil; Urea; Uridine; L-valine; Xanthine; Zinc.